One subsystem of AGORA2 Staphylococcus epidermidis VCU120, a genome-scale metabolic model of Staphylococcus epidermidis VCU120, version 2.01: 13 reactions and 25 genes.

- Glycine + O2 -> Hydrogen peroxide + Iminoglycine in the cytosol. Glycine oxidase (EC 1.4.3.19), encoded by 904337.3.1993.peg.
- 1-deoxy-D-xylulose 5-phosphate + Iminoglycine + Thiocarboxy-[ThiS protein] <-> 2-[(2R,5Z)-2-Carboxy-4-methylthiazol-5(2H)-ylidene]ethyl phosphate + 2 Water + proton + [ThiS protein] in the cytosol. Thiazole synthase, encoded by 904337.3.1991.peg.
- Glycine + Water + O2 -> glyoxylate + Hydrogen peroxide + Ammonium in the cytosol. Glycine oxidase (EC 1.4.3.19, 1.4.3.3), encoded by WP_002456682.1 or SEVCU120_RS02135.
- Adenylyl-[ThiS protein] + S-sulfanylcysteine-[IscS protein] + Nicotinamide adenine dinucleotide phosphate - reduced <-> AMP + HS-[IscS protein] + Nicotinamide adenine dinucleotide phosphate + Thiocarboxy-[ThiS protein] in the cytosol. tRNA uracil 4-sulfurtransferase, encoded by 904337.3.2135_15.peg.
- ATP + L-cysteine + 1-deoxy-D-xylulose 5-phosphate + L-tyrosine -> 4-Hydroxy-benzyl alcohol + 4-Methyl-5-(2-phosphoethyl)-thiazole + L-alanine + AMP + Carbon dioxide + Water + proton + Diphosphate in the cytosol. thiazole phosphate synthesis, encoded by SEVCU120_RS02150 and SEVCU120_RS02140 and (SEVCU120_RS09740 or EQW00_RS09585 or EQW00_RS06155) and SEVCU120_RS02145 and unknown genes.
- 2-Methyl-4-amino-5-hydroxymethylpyrimidine diphosphate + 4-Methyl-5-(2-phosphoethyl)-thiazole + proton -> Diphosphate + Thiamin monophosphate in the cytosol. thiamine-phosphate diphosphorylase (EC 2.5.1.3), encoded by SEVCU120_RS02865 or SEVCU120_RS02130.
- ATP + Thiamin monophosphate -> ADP + Thiamine diphosphate in the cytosol. thiamine-phosphate kinase (EC 2.7.4.16), encoded by EQW00_RS10825 or SEVCU120_RS04170.
- 2-Methyl-4-amino-5-hydroxymethylpyrimidine diphosphate + 4-Methyl-5-[2-(phosphonooxy)ethyl]-1,3-thiazole-2-carboxylate + 2 proton <-> Carbon dioxide + Diphosphate + Thiamin monophosphate in the cytosol. Thiamine-phosphate diphosphorylase, encoded by 904337.3.1849_5.peg or 904337.3.1994_5.peg.
- ATP + Thiamin -> AMP + proton + Thiamine diphosphate in the cytosol. Thiamin Pyrophosphokinase (Ec 2.7.6.2), encoded by SEVCU120_RS09000.
- Water + Thiamin -> 4-Amino-5-hydroxymethyl-2-methylpyrimidine + 4-Methyl-5-(2-hydroxyethyl)-thiazole + proton in the cytosol. thiaminase (EC 3.5.99.2), encoded by SEVCU120_RS02850 or (SEVCU120_RS04275 or nagB).
- 4-Amino-5-hydroxymethyl-2-methylpyrimidine + ATP -> 4-Amino-2-methyl-5-phosphomethylpyrimidine + ADP + proton in the cytosol. hydroxymethylpyrimidine kinase (ATP) (EC 2.7.1.49), encoded by SEVCU120_RS02855.
- 4-Amino-2-methyl-5-phosphomethylpyrimidine + ATP -> 2-Methyl-4-amino-5-hydroxymethylpyrimidine diphosphate + ADP in the cytosol. phosphomethylpyrimidine kinase (EC 2.7.4.7), encoded by 904337.3.1851_18.peg.
- 4-Methyl-5-(2-hydroxyethyl)-thiazole + ATP -> 4-Methyl-5-(2-phosphoethyl)-thiazole + ADP + proton in the cytosol. hydroxyethylthiazole kinase (EC 2.7.1.50), encoded by thiM or SEVCU120_RS02860.

Genes: 904337.3.1991.peg, 904337.3.1993.peg, WP_002456682.1, SEVCU120_RS02135, thiM, SEVCU120_RS02860, SEVCU120_RS02855, 904337.3.1851_18.peg, 904337.3.2135_15.peg, SEVCU120_RS02150, SEVCU120_RS02140, SEVCU120_RS09740, EQW00_RS09585, EQW00_RS06155, SEVCU120_RS02145, SEVCU120_RS09000, SEVCU120_RS02850, SEVCU120_RS04275, nagB, EQW00_RS10825, SEVCU120_RS04170, SEVCU120_RS02865, SEVCU120_RS02130, 904337.3.1849_5.peg, 904337.3.1994_5.peg

Subsystem: Thiamine metabolism